Thiamine metabolism in an organism or community that the file does not name
Subsystem of B. uniformis H1 (complicatedZ/CGP), a genome-scale metabolic model of an organism or community that the file does not name. It holds 9 reactions and 9 genes.
The model file names no subsystems; reactions are grouped by the subsystem or pathway that their identifiers have in BiGG, VMH, KEGG or MetaCyc, so a group may be only a fragment of its pathway.

reaction | equation | compartment | EC | gene rule | PMID
rxn02484_c0: ATP:4-amino-5-hydroxymethyl-2-methylpyrimidine 5-phosphotransferase | ATP + Toxopyrimidine -> ADP + H+ + 4-Amino-5-phosphomethyl-2-methylpyrimidine | cytosol | 2.7.1.49 | FBJFAGJM_01516 | -
rxn03108_c0: ATP:4-amino-2-methyl-5-phosphomethylpyrimidine phosphotransferase | ATP + H+ + 4-Amino-5-phosphomethyl-2-methylpyrimidine -> ADP + 4-Amino-2-methyl-5-diphosphomethylpyrimidine | cytosol | 2.7.4.7 | FBJFAGJM_01516 | -
rxn02305_c0: 2-methyl-4-amino-5-hydroxymethylpyrimidine-diphosphate:4-methyl-5-(2-phosphoethyl)-thiazole 2-methyl-4-aminopyridine-5-methenyltransferase | 4-Methyl-5--2-phosphoethyl-thiazole + 4-Amino-2-methyl-5-diphosphomethylpyrimidine -> PPi + Thiamine phosphate | cytosol | 2.5.1.3 | FBJFAGJM_01522 | -
rxn00438_c0: ATP:thiamin-phosphate phosphotransferase | ATP + H+ + Thiamine phosphate -> ADP + TPP | cytosol | 2.7.4.16 | FBJFAGJM_00543 | -
rxn23042_c0: thiamine-phosphate diphosphorylase | 2 H+ + 4-Amino-2-methyl-5-diphosphomethylpyrimidine + 2-(2-Carboxy-4-methylthiazol-5-yl)ethyl phosphate -> CO2 + PPi + Thiamine phosphate | cytosol | 2.5.1.3 | FBJFAGJM_01522 | -
rxn20643_c0: thiC (gene name) | S-Adenosyl-L-methionine + AIR <-> Formate + L-Methionine + H+ + CO + 4-Amino-5-phosphomethyl-2-methylpyrimidine + 5'-Deoxyadenosine | cytosol | 4.1.99.17 | FBJFAGJM_01520 | -
rxn00440_c0: ATP:thiamine diphosphotransferase | ATP + Thiamin -> AMP + TPP + H+ | cytosol | 2.7.6.2 | FBJFAGJM_00319 | -
rxn03909_c0: 1-Deoxy-D-xylulose-5-phosphate pyruvate-lyase (carboxylating) | Pyruvate + H+ + Glyceraldehyde3-phosphate -> CO2 + 1-deoxy-D-xylulose5-phosphate | cytosol | 2.2.1.7 | FBJFAGJM_00585 or FBJFAGJM_00137 | -
rxn16823_c0: 2-(2-carboxy-4-methylthiazol-5-yl)ethyl phosphate isomerase | (2R,5Z)-4-methyl-5-[2-(phosphonatooxy)ethylidene]-2,5-dihydro-1,3-thiazole-2-carboxylate -> 2-(2-Carboxy-4-methylthiazol-5-yl)ethyl phosphate | cytosol | 5.3.99.10 | FBJFAGJM_01213 or FBJFAGJM_01517 | -

Genes: FBJFAGJM_01522, FBJFAGJM_01516, FBJFAGJM_00319, FBJFAGJM_00585, FBJFAGJM_00137, FBJFAGJM_00543, FBJFAGJM_01213, FBJFAGJM_01517, FBJFAGJM_01520